One subsystem of LF_bin_16_pep (JianfengLiu1/Biohydrogen_GEMs_iMeta), a genome-scale metabolic model of an organism or community that the file does not name: 14 reactions and 1 gene.
The model file names no subsystems; reactions are grouped by the subsystem or pathway that their identifiers have in BiGG, VMH, KEGG or MetaCyc, so a group may be only a fragment of its pathway.

reaction | equation | compartment | EC | gene rule | PMID
Acetaldehyde reversible transport | Acetaldehyde [extracellular space] ⇌ Acetaldehyde [cytosol] | several | - | none (spontaneous) | -
L arganine reversible transport via proton symport | L-Arginine [extracellular space] + H+ [extracellular space] → L-Arginine [cytosol] + H+ [cytosol] | several | - | LF_bin_16_GM001108 | -
ARGtiDF | L-Arginine [extracellular space] ⇌ L-Arginine [cytosol] | several | - | LF_bin_16_GM001108 | -
Benzoate transport (diffusion) | Benzoate [extracellular space] ⇌ Benzoate [cytosol] | several | - | none (spontaneous) | -
H2O transport via diffusion | H2O [extracellular space] ⇌ H2O [cytosol] | several | - | none (spontaneous) | -
Potassium reversible transport  via proton symport | H+ [extracellular space] + Potassium [extracellular space] → H+ [cytosol] + Potassium [cytosol] | several | - | - | -
LYStiDF | L-Lysine [extracellular space] ⇌ L-Lysine [cytosol] | several | - | LF_bin_16_GM001108 | -
Nmntp | H+ [extracellular space] + NMN [extracellular space] → H+ [cytosol] + NMN [cytosol] | several | - | - | -
Pantothenate reversible transport via proton symport | H+ [extracellular space] + (R)-Pantothenate [extracellular space] → H+ [cytosol] + (R)-Pantothenate [cytosol] | several | - | - | -
Ornithine transport via diffusion | Ornithine [extracellular space] ⇌ Ornithine [cytosol] | several | - | LF_bin_16_GM001108 | -
Putrescine/ornithine antiporter | Ornithine [cytosol] + Putrescine [extracellular space] ⇌ Ornithine [extracellular space] + Putrescine [cytosol] | several | - | - | -
Boundary reactions, extracellular space, both ways: L Arabinitol; Octadecenoate (n-C18:1); L-Phenylalanine.

Subsystem: Transport, extracellular